Sesquiterpenoid and triterpenoid biosynthesis in Staphylococcus aureus (strain MSSA476)
Subsystem of Path2Models BMID000000141228, a genome-scale metabolic model of Staphylococcus aureus (strain MSSA476). It holds 1 reaction and 1 gene.
The model assigns no subsystems; reactions are grouped by the KEGG pathway of their KEGG reaction, so a group may be only a fragment of its pathway. Arrows are two-way because the pipeline did not curate directions.

- 2 Farnesyl diphosphate <-> diphosphate(3-) + presqualene diphosphate in the intracellular. farnesyl-diphosphate:farnesyl-diphosphate farnesyltransferase (EC 2.5.1.-, 2.5.1.103, 2.5.1.21, 2.5.1.96), encoded by SAS2448.